Cardiolipin Biosynthesis CL(22:6(4Z,7Z,10Z,13Z,16Z,19Z)/16:1(9Z)/22:5(7Z,10Z,13Z,16Z,19Z)/16:1(9Z)) (SMP0237277)

Organism: Homo sapiens
Category: Metabolite Pathway / Metabolic

Description:
Cardiolipin (CL) is an important component of the inner mitochondrial membrane where it constitutes about 20% of the total lipid composition. It is essential for the optimal function of numerous enzymes that are involved in mitochondrial energy metabolism (Wikipedia). Cardiolipin biosynthesis occurs mainly in the mitochondria, but there also exists an alternative synthesis route for CDP-diacylglycerol that takes place in the endoplasmic reticulum. This second route may supplement this pathway. All membrane-localized enzymes are coloured dark green in the image. First, dihydroxyacetone phosphate (or glycerone phosphate) from glycolysis is used by the cytosolic enzyme glycerol-3-phosphate dehydrogenase [NAD(+)] to synthesize sn-glycerol 3-phosphate. Second, the mitochondrial outer membrane enzyme glycerol-3-phosphate acyltransferase esterifies an acyl-group to the sn-1 position of sn-glycerol 3-phosphate to form 1-acyl-sn-glycerol 3-phosphate (lysophosphatidic acid or LPA). Third, the enzyme 1-acyl-sn-glycerol-3-phosphate acyltransferase converts LPA into phosphatidic acid (PA or 1,2-diacyl-sn-glycerol 3-phosphate) by esterifying an acyl-group to the sn-2 position of the glycerol backbone. PA is then transferred to the inner mitochondrial membrane to continue cardiolipin synthesis. Fourth, magnesium-dependent phosphatidate cytidylyltransferase catalyzes the conversion of PA into CDP-diacylglycerol. Fifth, CDP-diacylglycerol--glycerol-3-phosphate 3-phosphatidyltransferase synthesizes phosphatidylglycerophosphate (PGP). Sixth, phosphatidylglycerophosphatase and protein-tyrosine phosphatase dephosphorylates PGP to form phosphatidylglycerol (PG). Last, cardiolipin synthase catalyzes the synthesis of cardiolipin by transferring a phosphatidyl group from a second CDP-diacylglycerol to PG. It requires a divalent metal cation cofactor.

Proteins:
Glycerol-3-phosphate dehydrogenase [NAD(+)], cytoplasmic (GPD1, P21695); 1-Acyl-sn-glycerol-3-phosphate acyltransferase epsilon (AGPAT5, Q9NUQ2); Phosphatidate cytidylyltransferase 2 (CDS2, O95674); CDP-diacylglycerol--glycerol-3-phosphate 3-phosphatidyltransferase, mitochondrial (PGS1, Q32NB8); Phosphatidylglycerophosphatase and protein-tyrosine phosphatase 1 (PTPMT1, Q8WUK0); Cardiolipin synthase (CRLS1, Q9UJA2); Glycerol-3-phosphate acyltransferase

Genes in the diagram:
GPAM

Metabolites:
CDP-DG(22:5(7Z,10Z,13Z,16Z,19Z)/16:1(9Z)); CDP-DG(22:6(4Z,7Z,10Z,13Z,16Z,19Z)/16:1(9Z)); Coenzyme A; Cytidine monophosphate; Cytidine triphosphate; Dihydroxyacetone phosphate; Docosahexaenoyl-CoA; Glycerol 3-phosphate; Hydrogen Ion; LysoPA(22:6(4Z,7Z,10Z,13Z,16Z,19Z)/0:0); NAD; NADH; PA(22:6(4Z,7Z,10Z,13Z,16Z,19Z)/16:1(9Z)); Palmitoleyl-CoA; PG(16:0/16:0); PGP(22:6(4Z,7Z,10Z,13Z,16Z,19Z)/16:1(9Z)); Phosphate; Pyrophosphate; Water

Reactions among these elements:
1. Dihydroxyacetone phosphate + NADH => Glycerol 3-phosphate + NAD; catalysed by Glycerol-3-phosphate dehydrogenase [NAD(+)], cytoplasmic (GPD1)
2. Docosahexaenoyl-CoA + Glycerol 3-phosphate => Coenzyme A + LysoPA(22:6(4Z,7Z,10Z,13Z,16Z,19Z)/0:0); catalysed by Glycerol-3-phosphate acyltransferase (GPAM)
3. LysoPA(22:6(4Z,7Z,10Z,13Z,16Z,19Z)/0:0) + Palmitoleyl-CoA => PA(22:6(4Z,7Z,10Z,13Z,16Z,19Z)/16:1(9Z)) + Coenzyme A; catalysed by 1-Acyl-sn-glycerol-3-phosphate acyltransferase epsilon (AGPAT5)
4. Cytidine triphosphate + PA(22:6(4Z,7Z,10Z,13Z,16Z,19Z)/16:1(9Z)) => Pyrophosphate + CDP-DG(22:6(4Z,7Z,10Z,13Z,16Z,19Z)/16:1(9Z)); catalysed by Phosphatidate cytidylyltransferase 2 (CDS2)
5. CDP-DG(22:6(4Z,7Z,10Z,13Z,16Z,19Z)/16:1(9Z)) + Glycerol 3-phosphate => PGP(22:6(4Z,7Z,10Z,13Z,16Z,19Z)/16:1(9Z)) + Cytidine monophosphate; catalysed by CDP-diacylglycerol--glycerol-3-phosphate 3-phosphatidyltransferase, mitochondrial (PGS1)

References:
PMID 16678169, PMID 21173190, PMID 22409430, PMID 18238778, PMID 24549054, PMID 7772607, PMID 14702039, PMID 17974005